Pathway: Phosphotransferase system (PTS) - Acidipropionibacterium acidipropionici CGMCC 1.2230
KEGG pathway aaci02060
Organism: Acidipropionibacterium acidipropionici CGMCC 1.2230 (Prokaryotes > Bacteria > Actinomycetota > Acidipropionibacterium)
The steps and any description are KEGG's general ones. This genome's genes are matched to them by orthology.
Class: Environmental Information Processing > Membrane transport

The phosphoenolpyruvate (PEP)-dependent phosphotransferase system (PTS) is a major mechanism used by bacteria for uptake of carbohydrates, particularly hexoses, hexitols, and disaccharides, where the source of energy is from PEP. The PTS consists of two general components, enzyme I (EI) and histidine phosphocarrier protein (HPr), and of membrane-bound sugar specific permeases (enzymes II). Each enzyme II (EII) complex consists of one or two hydrophobic integral membrane domains (domains C and D) and two hydrophilic domains (domains A and B). EII complexes may exist as distinct proteins or as a single multidomain protein. The PTS catalyzes the uptake of carbohydrates and their conversion into their respective phosphoesters during transport. There are four successive phosphoryl transfers in the PTS. Initial autophosphorylation of EI, using PEP as a substrate, is followed by transfer of the phosphoryl group from EI to HPr. EIIA catalyzes the self-phosphoryl transfer from HPr after which the phosphoryl group is transferred to histidine or cysteine residues of EIIB. The sugar is transported through the membrane-bound EIIC and is phosphorylated by the appropriate sugar-specific EIIB.

[Interactions and regulation (reference wiring, genes placed by orthology)]
* ASQ49_00800 [ptsI] activates ASQ49_00795 [ptsH]/ASQ49_02460 [ptsH]/ASQ49_10990 [ptsH] by phosphorylation.
* ASQ49_00795 [ptsH]/ASQ49_02460 [ptsH]/ASQ49_10990 [ptsH] activates ASQ49_12300 [bglF], ASQ49_14150 [mtlA], the complex of ASQ49_11000 [srlE] + ASQ49_10995 [srlB] + srlA and the complex of ASQ49_00745 [gatB]/ASQ49_04605 [gatB] + ASQ49_00750 [gatC]/ASQ49_04600 [gatC] + ASQ49_00760 [gatA]/ASQ49_04595 [gatA] by phosphorylation.
* ASQ49_12300 [bglF] is linked to Arbutin 6-phosphate/Salicin 6-phosphate (relation type not given).
* The complex of ASQ49_00745 [gatB]/ASQ49_04605 [gatB] + ASQ49_00750 [gatC]/ASQ49_04600 [gatC] + ASQ49_00760 [gatA]/ASQ49_04595 [gatA] is linked to Galactitol 1-phosphate (relation type not given).
* The complex of ASQ49_11000 [srlE] + ASQ49_10995 [srlB] + srlA is linked to Sorbitol 6-phosphate (relation type not given).
* ASQ49_14150 [mtlA] is linked to D-Mannitol 1-phosphate (relation type not given).
* ASQ49_00795 [ptsH]/ASQ49_02460 [ptsH]/ASQ49_10990 [ptsH] activates ASQ49_02455 [fruA] by phosphorylation.
* Arbutin/Salicin is linked to ASQ49_12300 [bglF] (relation type not given).
* D-Sorbitol is linked to the complex of ASQ49_11000 [srlE] + ASQ49_10995 [srlB] + srlA (relation type not given).
* Galactitol is linked to the complex of ASQ49_00745 [gatB]/ASQ49_04605 [gatB] + ASQ49_00750 [gatC]/ASQ49_04600 [gatC] + ASQ49_00760 [gatA]/ASQ49_04595 [gatA] (relation type not given).
* Mannitol is linked to ASQ49_14150 [mtlA] (relation type not given).

[Genes]
* ASQ49_00800: phosphoenolpyruvate-protein phosphotransferase [K08483; EC 2.7.3.9]
* ASQ49_00795: phosphocarrier protein HPr [K02784]
* ASQ49_02460: serine kinase [K02784]
* ASQ49_10990: PTS sugar transporter subunit IIA [K02784]
* ASQ49_12300: PTS mannose transporter subunit IIABC [K02757; EC 2.7.1.-]
* ASQ49_14150: PTS fructose transporter subunit IIA [K02800; EC 2.7.1.197]
* ASQ49_10995: PTS sorbitol transporter subunit IIA [K02781; EC 2.7.1.198]
* ASQ49_11000: PTS sorbitol transporter subunit IIB [K02782; EC 2.7.1.198]
* srlA (ASQ49_11005): PTS glucitol/sorbitol transporter subunit IIC [K02783]
* ASQ49_00760: PTS fructose transporter subunit IIA [K02773; EC 2.7.1.200]
* ASQ49_04595: PTS sugar transporter subunit IIA [K02773; EC 2.7.1.200]
* ASQ49_00745: PTS galactitol transporter subunit IIB [K02774; EC 2.7.1.200]
* ASQ49_04605: PTS galactitol transporter subunit IIB [K02774; EC 2.7.1.200]
* ASQ49_00750: PTS galactitol transporter subunit IIC [K02775]
* ASQ49_04600: PTS galactitol transporter subunit IIC [K02775]
* ASQ49_02455: PTS lactose transporter subunit IIC [K02770; EC 2.7.1.202]
